modelSCE_Insulin (edkerk/pcSecYeastSpecies): Reactions with no subsystem (part 82 of 132)
Organism: Saccharomyces cerevisiae S288C
21258 reactions and 874 genes.

16216. YLL015W_ERNG_FLI_NG_Cwh41p_complex ER Glycan trimming I (YLL015W_ERNG_FLI_NG_sec_Cwh41p_complex)
   H2O + YLL015W_G3M9 → D-glucose + YLL015W_G2M9  (endoplasmic reticulum)

16217. YLL015W_ERNG_FLII_NG_Rot2p_complex ER Glycan trimming II (YLL015W_ERNG_FLII_NG_sec_Rot2p_complex)
   H2O + YLL015W_G2M9 → D-glucose + YLL015W_G1M9  (endoplasmic reticulum)

16218. YLL015W_ERNG_FLIII_NG_Rot2p_complex ER Glycan trimming III (YLL015W_ERNG_FLIII_NG_sec_Rot2p_complex)
   H2O + YLL015W_G1M9 → D-glucose + YLL015W_M9  (endoplasmic reticulum)

16219. YLL015W_ERNG_FLIV_NG_Mns1p_complex ER demanosylation I (YLL015W_ERNG_FLIV_NG_sec_Mns1p_complex)
   H2O + YLL015W_M9 → D-mannose + YLL015W_M8  (endoplasmic reticulum)

16220. YLL015W_M8_COPII_TransM_ERGL1B_sec_Sec12p_Sar1p_Sec23p_Sec24p_Bet1p_Bos1p_complex Pre budding complex forming for soluble proteins (YLL015W_COPII_TransM_ERGL1B_sec_Sec12p_Sar1p_Sec23p_Sec24p_Bet1p_Bos1p_complex)
   H2O + GTP + YLL015W_M8 → H+ + phosphate + GDP + YLL015W_M8_COP_coated  (endoplasmic reticulum)

16221. YLL015W M9 ERAD misfold sec Kar2p complex (YLL015W_misfold_ERAD_sec_Kar2p_complex)
   39 H2O + 39 ATP + YLL015W_M9 → 39 H+ + 39 phosphate + 39 ADP + YLL015W_M9_misf  (endoplasmic reticulum)

16222. YLL015W M9 ERAD2B (YLL015W_ERAD2B)
   YLL015W_M9_misf → YLL015W_M9_misf_G1  (endoplasmic reticulum)

16223. YLL015W_M9_ER demanosylation_s_ERAD3A_sec_Mns1p_complex (YLL015W_ERAD3A_sec_Mns1p_complex)
   H2O + YLL015W_M9_misf_G1 → D-mannose + YLL015W_M9_misf_G2  (endoplasmic reticulum)

16224. YLL015W_M9_ERNG_FL_NG_Htm1p_Pdi1P complex ER demanosylation (YLL015W_ERAD4A_sec_Mnl1p_Pdi1p_complex)
   H2O + YLL015W_M9_misf_G2 → D-mannose + YLL015W_M9_misf_G3  (endoplasmic reticulum)

16225. YLL015W M9 GPImisfoldII (YLL015W_ERAD5B)
   YLL015W_M9_misf_G3 → YLL015W_M9_misf_G4  (endoplasmic reticulum)

16226. YLL015W_M9_Survaliancecplx formation of misfoled protein_Yos9p_Hrd3p_Hrd1p_Usa1p_Der1p (YLL015W_ERADL_sec_Cue1p_Ubc6p_Ubc7p_Yos9p_Hrd1p_Hrd3p_Der1p_Usa1p_complex)
   YLL015W_M9_misf_G4 → YLL015W_M9_misf_G5  (endoplasmic reticulum)

16227. YLL015W M9 cycle accumulation (YLL015W_cycle_accumulation)
   YLL015W_M9_misf → YLL015W_M9_misf2  (endoplasmic reticulum)

16228. YLL015W M9 cycle accumulation sec acc kar2p complex (YLL015W_cycle_accumulation_sec_acc_Kar2p_complex)
   390 H2O + 390 ATP + YLL015W_M9_misf2 → 390 H+ + 390 phosphate + 390 ADP + YLL015W_M9_misfolding_acc  (endoplasmic reticulum)

16229. YLL018C folding into c (YLL018C_folding_c)
   YLL018C_peptide → YLL018C_folding  (cytoplasm)

16230. YLL018C Misfolding (YLL018C_misfold_c)
   YLL018C_folding → YLL018C_misfolding  (cytoplasm)

16231. YLL018C Misfolding (YLL018C_degradation_misfolding_c)
   YLL018C_misfolding → YLL018C_subunit  (cytoplasm)

16232. r_YLL018C_subunit_degradation
   724 H2O + 724 ATP + YLL018C_subunit → 724 H+ + 724 phosphate + 57 L-glutamate + 12 L-methionine + 43 L-alanine + 23 L-glutamine + 724 ADP + 33 L-aspartate + 32 L-glycine + 36 L-arginine + 16 L-asparagine + 28 L-serine + 3 L-cysteine + 12 L-histidine + 28 L-isoleucine + 26 L-proline + 25 L-threonine + L-tryptophan + 18 L-tyrosine + 56 L-leucine + 48 L-lysine + 28 L-phenylalanine + 33 L-valine  (cytoplasm)

16233. YLL018C_A folding into c (YLL018C_A_folding_c)
   YLL018C_A_peptide → YLL018C_A_folding  (cytoplasm)

16234. YLL018C_A Misfolding (YLL018C_A_misfold_c)
   YLL018C_A_folding → YLL018C_A_misfolding  (cytoplasm)

16235. YLL018C_A Misfolding (YLL018C_A_degradation_misfolding_c)
   YLL018C_A_misfolding → YLL018C_A_subunit  (cytoplasm)

16236. r_YLL018C_A_subunit_degradation
   127 H2O + 127 ATP + YLL018C_A_subunit → 127 H+ + 127 phosphate + 6 L-glutamate + 7 L-methionine + 5 L-alanine + 4 L-glutamine + 127 ADP + 9 L-aspartate + 7 L-glycine + 5 L-arginine + 7 L-asparagine + 6 L-serine + 4 L-cysteine + 3 L-histidine + L-isoleucine + 7 L-proline + 4 L-threonine + L-tryptophan + 4 L-tyrosine + 11 L-leucine + 6 L-lysine + L-phenylalanine + L-valine  (cytoplasm)

16237. YLL028W_Post_translation_PSTA_sec_RAC_complex
   YLL028W_peptide → YLL028W_translocate_1  (cytoplasm)

16238. YLL028W_Post_translation_PSTA_sec_Ssa1_Ydj1_Snl1_complex
   H2O + ATP + YLL028W_translocate_1 → H+ + phosphate + ADP + YLL028W_translocate_2  (cytoplasm)

16239. YLL028W_Post_translation_PSTA_sec_SEC61SEC63C_complex
   YLL028W_translocate_2 → YLL028W_translocate_3  (cytoplasm)

16240. YLL031C_Post_translation_PSTB_sec_Sgt2_Get4_Get5_complex
   YLL031C_peptide → YLL031C_translocate_1  (cytoplasm)

16241. YLL031C_Post_translation_PSTB_sec_Get3_complex
   H2O + ATP + YLL031C_translocate_1 → H+ + phosphate + ADP + YLL031C_translocate_2  (cytoplasm)

16242. YLL043W_Post_translation_PSTA_sec_RAC_complex
   YLL043W_peptide → YLL043W_translocate_1  (cytoplasm)

16243. YLL043W_Post_translation_PSTA_sec_Ssa1_Ydj1_Snl1_complex
   H2O + ATP + YLL043W_translocate_1 → H+ + phosphate + ADP + YLL043W_translocate_2  (cytoplasm)

16244. YLL043W_Post_translation_PSTA_sec_SEC61SEC63C_complex
   YLL043W_translocate_2 → YLL043W_translocate_3  (cytoplasm)

16245. YLL048C_Post_translation_PSTA_sec_RAC_complex
   YLL048C_peptide → YLL048C_translocate_1  (cytoplasm)

16246. YLL048C_Post_translation_PSTA_sec_Ssa1_Ydj1_Snl1_complex
   H2O + ATP + YLL048C_translocate_1 → H+ + phosphate + ADP + YLL048C_translocate_2  (cytoplasm)

16247. YLL048C_Post_translation_PSTA_sec_SEC61SEC63C_complex
   YLL048C_translocate_2 → YLL048C_translocate_3  (cytoplasm)

16248. YLL048C_ERNG_NG_OSTC_complex ER N-glycosylation (YLL048C_ERNG_NG_sec_OSTC_complex)
   2 Glucose(3)Mannose(9)GlucoseNAc(2)-PP-dolichol + YLL048C → 2 dolichyl phosphate + YLL048C_G3M9  (endoplasmic reticulum)

16249. YLL048C_ERNG_FLI_NG_Cwh41p_complex ER Glycan trimming I (YLL048C_ERNG_FLI_NG_sec_Cwh41p_complex)
   2 H2O + YLL048C_G3M9 → 2 D-glucose + YLL048C_G2M9  (endoplasmic reticulum)

16250. YLL048C_ERNG_FLII_NG_Rot2p_complex ER Glycan trimming II (YLL048C_ERNG_FLII_NG_sec_Rot2p_complex)
   2 H2O + YLL048C_G2M9 → 2 D-glucose + YLL048C_G1M9  (endoplasmic reticulum)

16251. YLL048C_ERNG_FLIII_NG_Rot2p_complex ER Glycan trimming III (YLL048C_ERNG_FLIII_NG_sec_Rot2p_complex)
   2 H2O + YLL048C_G1M9 → 2 D-glucose + YLL048C_M9  (endoplasmic reticulum)

16252. YLL048C_ERNG_FLIV_NG_Mns1p_complex ER demanosylation I (YLL048C_ERNG_FLIV_NG_sec_Mns1p_complex)
   2 H2O + YLL048C_M9 → 2 D-mannose + YLL048C_M8  (endoplasmic reticulum)

16253. YLL048C_M8_COPII_TransM_ERGL1B_sec_Sec12p_Sar1p_Sec23p_Sec24p_Bet1p_Bos1p_complex Pre budding complex forming for soluble proteins (YLL048C_COPII_TransM_ERGL1B_sec_Sec12p_Sar1p_Sec23p_Sec24p_Bet1p_Bos1p_complex)
   H2O + GTP + YLL048C_M8 → H+ + phosphate + GDP + YLL048C_M8_COP_coated  (endoplasmic reticulum)

16254. YLL048C M9 ERAD misfold sec Kar2p complex (YLL048C_misfold_ERAD_sec_Kar2p_complex)
   42 H2O + 42 ATP + YLL048C_M9 → 42 H+ + 42 phosphate + 42 ADP + YLL048C_M9_misf  (endoplasmic reticulum)

16255. YLL048C M9 ERAD2B (YLL048C_ERAD2B)
   YLL048C_M9_misf → YLL048C_M9_misf_G1  (endoplasmic reticulum)

16256. YLL048C_M9_ER demanosylation_s_ERAD3A_sec_Mns1p_complex (YLL048C_ERAD3A_sec_Mns1p_complex)
   2 H2O + YLL048C_M9_misf_G1 → 2 D-mannose + YLL048C_M9_misf_G2  (endoplasmic reticulum)

16257. YLL048C_M9_ERNG_FL_NG_Htm1p_Pdi1P complex ER demanosylation (YLL048C_ERAD4A_sec_Mnl1p_Pdi1p_complex)
   2 H2O + YLL048C_M9_misf_G2 → 2 D-mannose + YLL048C_M9_misf_G3  (endoplasmic reticulum)

16258. YLL048C M9 GPImisfoldII (YLL048C_ERAD5B)
   YLL048C_M9_misf_G3 → YLL048C_M9_misf_G4  (endoplasmic reticulum)

16259. YLL048C_M9_Survaliancecplx formation of misfoled protein_Yos9p_Hrd3p_Hrd1p_Usa1p_Der1p (YLL048C_ERADL_sec_Cue1p_Ubc6p_Ubc7p_Yos9p_Hrd1p_Hrd3p_Der1p_Usa1p_complex)
   YLL048C_M9_misf_G4 → YLL048C_M9_misf_G5  (endoplasmic reticulum)

16260. YLL048C M9 cycle accumulation (YLL048C_cycle_accumulation)
   YLL048C_M9_misf → YLL048C_M9_misf2  (endoplasmic reticulum)

16261. YLL048C M9 cycle accumulation sec acc kar2p complex (YLL048C_cycle_accumulation_sec_acc_Kar2p_complex)
   420 H2O + 420 ATP + YLL048C_M9_misf2 → 420 H+ + 420 phosphate + 420 ADP + YLL048C_M9_misfolding_acc  (endoplasmic reticulum)

16262. YLL051C signal peptide recognition (YLL051C_co_translation_TC_sec_SRPC_complex)
   YLL051C_peptide → YLL051C_translocate_1  (cytoplasm)

16263. YLL051C signal peptide recognition (YLL051C_co_translation_TC_sec_SRC_complex)
   YLL051C_translocate_1 → YLL051C_translocate_2  (cytoplasm)

16264. Biding of YLL051C-SRPC-SRC to the translocator SEC61C SRCPC and SRC dissociation (YLL051C_co_translation_TC_sec_SEC61C_complex)
   2 H2O + 2 GTP + YLL051C_translocate_2 → H+ + 2 phosphate + 2 GDP + YLL051C_translocate_3  (cytoplasm)

16265. Biding of YLL051C-SRPC-SRC to the translocator SEC61C alternative SRCPC and SRC dissociation (YLL051C_co_translation_TC_sec_SSH1C_complex)
   2 H2O + 2 GTP + YLL051C_translocate_2 → H+ + 2 phosphate + 2 GDP + YLL051C_translocate_3  (cytoplasm)

16266. YLL051C_ERNG_NG_OSTC_complex ER N-glycosylation (YLL051C_ERNG_NG_sec_OSTC_complex)
   3 Glucose(3)Mannose(9)GlucoseNAc(2)-PP-dolichol + YLL051C → 3 dolichyl phosphate + YLL051C_G3M9  (endoplasmic reticulum)

16267. YLL051C_ERNG_FLI_NG_Cwh41p_complex ER Glycan trimming I (YLL051C_ERNG_FLI_NG_sec_Cwh41p_complex)
   3 H2O + YLL051C_G3M9 → 3 D-glucose + YLL051C_G2M9  (endoplasmic reticulum)

16268. YLL051C_ERNG_FLII_NG_Rot2p_complex ER Glycan trimming II (YLL051C_ERNG_FLII_NG_sec_Rot2p_complex)
   3 H2O + YLL051C_G2M9 → 3 D-glucose + YLL051C_G1M9  (endoplasmic reticulum)

16269. YLL051C_ERNG_FLIII_NG_Rot2p_complex ER Glycan trimming III (YLL051C_ERNG_FLIII_NG_sec_Rot2p_complex)
   3 H2O + YLL051C_G1M9 → 3 D-glucose + YLL051C_M9  (endoplasmic reticulum)

16270. YLL051C_ERNG_FLIV_NG_Mns1p_complex ER demanosylation I (YLL051C_ERNG_FLIV_NG_sec_Mns1p_complex)
   3 H2O + YLL051C_M9 → 3 D-mannose + YLL051C_M8  (endoplasmic reticulum)

16271. YLL051C_M8_COPII_TransM_ERGL1B_sec_Sec12p_Sar1p_Sec23p_Sec24p_Bet1p_Bos1p_complex Pre budding complex forming for soluble proteins (YLL051C_COPII_TransM_ERGL1B_sec_Sec12p_Sar1p_Sec23p_Sec24p_Bet1p_Bos1p_complex)
   H2O + GTP + YLL051C_M8 → H+ + phosphate + GDP + YLL051C_M8_COP_coated  (endoplasmic reticulum)

16272. YLL051C M9 ERAD misfold sec Kar2p complex (YLL051C_misfold_ERAD_sec_Kar2p_complex)
   18 H2O + 18 ATP + YLL051C_M9 → 18 H+ + 18 phosphate + 18 ADP + YLL051C_M9_misf  (endoplasmic reticulum)

16273. YLL051C M9 ERAD2B (YLL051C_ERAD2B)
   YLL051C_M9_misf → YLL051C_M9_misf_G1  (endoplasmic reticulum)

16274. YLL051C_M9_ER demanosylation_s_ERAD3A_sec_Mns1p_complex (YLL051C_ERAD3A_sec_Mns1p_complex)
   3 H2O + YLL051C_M9_misf_G1 → 3 D-mannose + YLL051C_M9_misf_G2  (endoplasmic reticulum)

16275. YLL051C_M9_ERNG_FL_NG_Htm1p_Pdi1P complex ER demanosylation (YLL051C_ERAD4A_sec_Mnl1p_Pdi1p_complex)
   3 H2O + YLL051C_M9_misf_G2 → 3 D-mannose + YLL051C_M9_misf_G3  (endoplasmic reticulum)

16276. YLL051C M9 GPImisfoldII (YLL051C_ERAD5B)
   YLL051C_M9_misf_G3 → YLL051C_M9_misf_G4  (endoplasmic reticulum)

16277. YLL051C_M9_Survaliancecplx formation of misfoled protein_Yos9p_Hrd3p_Hrd1p_Usa1p_Der1p (YLL051C_ERADL_sec_Cue1p_Ubc6p_Ubc7p_Yos9p_Hrd1p_Hrd3p_Der1p_Usa1p_complex)
   YLL051C_M9_misf_G4 → YLL051C_M9_misf_G5  (endoplasmic reticulum)

16278. YLL051C M9 cycle accumulation (YLL051C_cycle_accumulation)
   YLL051C_M9_misf → YLL051C_M9_misf2  (endoplasmic reticulum)

16279. YLL051C M9 cycle accumulation sec acc kar2p complex (YLL051C_cycle_accumulation_sec_acc_Kar2p_complex)
   180 H2O + 180 ATP + YLL051C_M9_misf2 → 180 H+ + 180 phosphate + 180 ADP + YLL051C_M9_misfolding_acc  (endoplasmic reticulum)

16280. YLL052C_Post_translation_PSTA_sec_RAC_complex
   YLL052C_peptide → YLL052C_translocate_1  (cytoplasm)

16281. YLL052C_Post_translation_PSTA_sec_Ssa1_Ydj1_Snl1_complex
   H2O + ATP + YLL052C_translocate_1 → H+ + phosphate + ADP + YLL052C_translocate_2  (cytoplasm)

16282. YLL052C_Post_translation_PSTA_sec_SEC61SEC63C_complex
   YLL052C_translocate_2 → YLL052C_translocate_3  (cytoplasm)

16283. YLL053C signal peptide recognition (YLL053C_co_translation_TC_sec_SRPC_complex)
   YLL053C_peptide → YLL053C_translocate_1  (cytoplasm)

16284. YLL053C signal peptide recognition (YLL053C_co_translation_TC_sec_SRC_complex)
   YLL053C_translocate_1 → YLL053C_translocate_2  (cytoplasm)

16285. Biding of YLL053C-SRPC-SRC to the translocator SEC61C SRCPC and SRC dissociation (YLL053C_co_translation_TC_sec_SEC61C_complex)
   2 H2O + 2 GTP + YLL053C_translocate_2 → H+ + 2 phosphate + 2 GDP + YLL053C_translocate_3  (cytoplasm)

16286. Biding of YLL053C-SRPC-SRC to the translocator SEC61C alternative SRCPC and SRC dissociation (YLL053C_co_translation_TC_sec_SSH1C_complex)
   2 H2O + 2 GTP + YLL053C_translocate_2 → H+ + 2 phosphate + 2 GDP + YLL053C_translocate_3  (cytoplasm)

16287. YLL057C folding into c (YLL057C_folding_c)
   YLL057C_peptide → YLL057C_folding  (cytoplasm)

16288. YLL057C Misfolding (YLL057C_misfold_c)
   YLL057C_folding → YLL057C_misfolding  (cytoplasm)

16289. YLL057C Misfolding (YLL057C_degradation_misfolding_c)
   YLL057C_misfolding → YLL057C_subunit  (cytoplasm)

16290. r_YLL057C_subunit_degradation
   535 H2O + 535 ATP + YLL057C_subunit → 535 H+ + 535 phosphate + 28 L-glutamate + 2 L-methionine + 23 L-alanine + 18 L-glutamine + 535 ADP + 28 L-aspartate + 23 L-glycine + 22 L-arginine + 19 L-asparagine + 30 L-serine + L-cysteine + 19 L-histidine + 19 L-isoleucine + 27 L-proline + 21 L-threonine + 5 L-tryptophan + 16 L-tyrosine + 40 L-leucine + 26 L-lysine + 20 L-phenylalanine + 26 L-valine  (cytoplasm)

16291. YLL058W folding into c (YLL058W_folding_c)
   YLL058W_peptide → YLL058W_folding  (cytoplasm)

16292. YLL058W Misfolding (YLL058W_misfold_c)
   YLL058W_folding → YLL058W_misfolding  (cytoplasm)

16293. YLL058W Misfolding (YLL058W_degradation_misfolding_c)
   YLL058W_misfolding → YLL058W_subunit  (cytoplasm)

16294. r_YLL058W_subunit_degradation
   747 H2O + 747 ATP + YLL058W_subunit → 747 H+ + 747 phosphate + 47 L-glutamate + 7 L-methionine + 35 L-alanine + 11 L-glutamine + 747 ADP + 25 L-aspartate + 41 L-glycine + 25 L-arginine + 33 L-asparagine + 46 L-serine + 11 L-cysteine + 6 L-histidine + 24 L-isoleucine + 28 L-proline + 28 L-threonine + 6 L-tryptophan + 19 L-tyrosine + 58 L-leucine + 46 L-lysine + 36 L-phenylalanine + 44 L-valine  (cytoplasm)

16295. YLL061W_Post_translation_PSTA_sec_RAC_complex
   YLL061W_peptide → YLL061W_translocate_1  (cytoplasm)

16296. YLL061W_Post_translation_PSTA_sec_Ssa1_Ydj1_Snl1_complex
   H2O + ATP + YLL061W_translocate_1 → H+ + phosphate + ADP + YLL061W_translocate_2  (cytoplasm)

16297. YLL061W_Post_translation_PSTA_sec_SEC61SEC63C_complex
   YLL061W_translocate_2 → YLL061W_translocate_3  (cytoplasm)

16298. YLL062C folding into c (YLL062C_folding_c)
   YLL062C_peptide → YLL062C_folding  (cytoplasm)

16299. YLL062C Misfolding (YLL062C_misfold_c)
   YLL062C_folding → YLL062C_misfolding  (cytoplasm)

16300. YLL062C Misfolding (YLL062C_degradation_misfolding_c)
   YLL062C_misfolding → YLL062C_subunit  (cytoplasm)

16301. r_YLL062C_subunit_degradation
   421 H2O + 421 ATP + YLL062C_subunit → 421 H+ + 421 phosphate + 26 L-glutamate + 8 L-methionine + 15 L-alanine + 7 L-glutamine + 421 ADP + 17 L-aspartate + 23 L-glycine + 12 L-arginine + 21 L-asparagine + 23 L-serine + 4 L-cysteine + 8 L-histidine + 32 L-isoleucine + 17 L-proline + 16 L-threonine + 6 L-tryptophan + 12 L-tyrosine + 27 L-leucine + 21 L-lysine + 15 L-phenylalanine + 15 L-valine  (cytoplasm)

16302. YLR011W folding into c (YLR011W_folding_c)
   YLR011W_peptide → YLR011W_folding  (cytoplasm)

16303. YLR011W Misfolding (YLR011W_misfold_c)
   YLR011W_folding → YLR011W_misfolding  (cytoplasm)

16304. YLR011W Misfolding (YLR011W_degradation_misfolding_c)
   YLR011W_misfolding → YLR011W_subunit  (cytoplasm)

16305. r_YLR011W_subunit_degradation
   248 H2O + 248 ATP + YLR011W_subunit → 248 H+ + 248 phosphate + 13 L-glutamate + 4 L-methionine + 13 L-alanine + 10 L-glutamine + 248 ADP + 11 L-aspartate + 12 L-glycine + 7 L-arginine + 8 L-asparagine + 10 L-serine + 3 L-cysteine + 5 L-histidine + 19 L-isoleucine + 10 L-proline + 6 L-threonine + 3 L-tryptophan + 7 L-tyrosine + 18 L-leucine + 13 L-lysine + L-phenylalanine + 19 L-valine  (cytoplasm)

16306. YLR017W folding into c (YLR017W_folding_c)
   YLR017W_peptide → YLR017W_folding  (cytoplasm)

16307. YLR017W Misfolding (YLR017W_misfold_c)
   YLR017W_folding → YLR017W_misfolding  (cytoplasm)

16308. YLR017W Misfolding (YLR017W_degradation_misfolding_c)
   YLR017W_misfolding → YLR017W_subunit  (cytoplasm)

16309. r_YLR017W_subunit_degradation
   438 H2O + 438 ATP + YLR017W_subunit → 438 H+ + 438 phosphate + 23 L-glutamate + 15 L-methionine + 19 L-alanine + 9 L-glutamine + 438 ADP + 11 L-aspartate + 22 L-glycine + 15 L-arginine + 19 L-asparagine + 25 L-serine + 6 L-cysteine + 11 L-histidine + 24 L-isoleucine + 22 L-proline + 21 L-threonine + 3 L-tryptophan + 11 L-tyrosine + 24 L-leucine + 20 L-lysine + 17 L-phenylalanine + 21 L-valine  (cytoplasm)

16310. YLR020C signal peptide recognition (YLR020C_co_translation_TC_sec_SRPC_complex)
   YLR020C_peptide → YLR020C_translocate_1  (cytoplasm)

16311. YLR020C signal peptide recognition (YLR020C_co_translation_TC_sec_SRC_complex)
   YLR020C_translocate_1 → YLR020C_translocate_2  (cytoplasm)

16312. Biding of YLR020C-SRPC-SRC to the translocator SEC61C SRCPC and SRC dissociation (YLR020C_co_translation_TC_sec_SEC61C_complex)
   2 H2O + 2 GTP + YLR020C_translocate_2 → H+ + 2 phosphate + 2 GDP + YLR020C_translocate_3  (cytoplasm)

16313. Biding of YLR020C-SRPC-SRC to the translocator SEC61C alternative SRCPC and SRC dissociation (YLR020C_co_translation_TC_sec_SSH1C_complex)
   2 H2O + 2 GTP + YLR020C_translocate_2 → H+ + 2 phosphate + 2 GDP + YLR020C_translocate_3  (cytoplasm)

16314. YLR027C folding into c (YLR027C_folding_c)
   YLR027C_peptide → YLR027C_folding  (cytoplasm)

16315. YLR027C Misfolding (YLR027C_misfold_c)
   YLR027C_folding → YLR027C_misfolding  (cytoplasm)

16316. YLR027C Misfolding (YLR027C_degradation_misfolding_c)
   YLR027C_misfolding → YLR027C_subunit  (cytoplasm)

16317. r_YLR027C_subunit_degradation
   543 H2O + 543 ATP + YLR027C_subunit → 543 H+ + 543 phosphate + 19 L-glutamate + 9 L-methionine + 42 L-alanine + 19 L-glutamine + 543 ADP + 20 L-aspartate + 28 L-glycine + 13 L-arginine + 20 L-asparagine + 29 L-serine + 4 L-cysteine + 13 L-histidine + 24 L-isoleucine + 18 L-proline + 27 L-threonine + 6 L-tryptophan + 14 L-tyrosine + 38 L-leucine + 29 L-lysine + 19 L-phenylalanine + 28 L-valine  (cytoplasm)

16318. YLR028C folding into c (YLR028C_folding_c)
   YLR028C_peptide → YLR028C_folding  (cytoplasm)

16319. YLR028C Misfolding (YLR028C_misfold_c)
   YLR028C_folding → YLR028C_misfolding  (cytoplasm)

16320. YLR028C Misfolding (YLR028C_degradation_misfolding_c)
   YLR028C_misfolding → YLR028C_subunit  (cytoplasm)

16321. r_YLR028C_subunit_degradation
   768 H2O + 768 ATP + YLR028C_subunit → 768 H+ + 768 phosphate + 35 L-glutamate + 10 L-methionine + 55 L-alanine + 24 L-glutamine + 768 ADP + 38 L-aspartate + 37 L-glycine + 25 L-arginine + 29 L-asparagine + 40 L-serine + 7 L-cysteine + 12 L-histidine + 33 L-isoleucine + 27 L-proline + 25 L-threonine + 5 L-tryptophan + 19 L-tyrosine + 53 L-leucine + 42 L-lysine + 25 L-phenylalanine + 51 L-valine  (cytoplasm)

16322. YLR038C_Post_translation_PSTA_sec_RAC_complex
   YLR038C_peptide → YLR038C_translocate_1  (cytoplasm)

16323. YLR038C_Post_translation_PSTA_sec_Ssa1_Ydj1_Snl1_complex
   H2O + ATP + YLR038C_translocate_1 → H+ + phosphate + ADP + YLR038C_translocate_2  (cytoplasm)

16324. YLR038C_Post_translation_PSTA_sec_SEC61SEC63C_complex
   YLR038C_translocate_2 → YLR038C_translocate_3  (cytoplasm)

16325. YLR043C_Post_translation_PSTA_sec_RAC_complex
   YLR043C_peptide → YLR043C_translocate_1  (cytoplasm)

16326. YLR043C_Post_translation_PSTA_sec_Ssa1_Ydj1_Snl1_complex
   H2O + ATP + YLR043C_translocate_1 → H+ + phosphate + ADP + YLR043C_translocate_2  (cytoplasm)

16327. YLR043C_Post_translation_PSTA_sec_SEC61SEC63C_complex
   YLR043C_translocate_2 → YLR043C_translocate_3  (cytoplasm)

16328. YLR044C folding into c (YLR044C_folding_c)
   YLR044C_peptide → YLR044C_folding  (cytoplasm)

16329. YLR044C Misfolding (YLR044C_misfold_c)
   YLR044C_folding → YLR044C_misfolding  (cytoplasm)

16330. YLR044C Misfolding (YLR044C_degradation_misfolding_c)
   YLR044C_misfolding → YLR044C_subunit  (cytoplasm)

16331. r_YLR044C_subunit_degradation
   731 H2O + 731 ATP + YLR044C_subunit → 731 H+ + 731 phosphate + 30 L-glutamate + 14 L-methionine + 54 L-alanine + 22 L-glutamine + 731 ADP + 29 L-aspartate + 42 L-glycine + 15 L-arginine + 29 L-asparagine + 30 L-serine + 4 L-cysteine + 12 L-histidine + 37 L-isoleucine + 26 L-proline + 44 L-threonine + 7 L-tryptophan + 17 L-tyrosine + 54 L-leucine + 35 L-lysine + 23 L-phenylalanine + 40 L-valine  (cytoplasm)

16332. YLR047C_Post_translation_PSTA_sec_RAC_complex
   YLR047C_peptide → YLR047C_translocate_1  (cytoplasm)

16333. YLR047C_Post_translation_PSTA_sec_Ssa1_Ydj1_Snl1_complex
   H2O + ATP + YLR047C_translocate_1 → H+ + phosphate + ADP + YLR047C_translocate_2  (cytoplasm)

16334. YLR047C_Post_translation_PSTA_sec_SEC61SEC63C_complex
   YLR047C_translocate_2 → YLR047C_translocate_3  (cytoplasm)

16335. YLR047C_ERNG_NG_OSTC_complex ER N-glycosylation (YLR047C_ERNG_NG_sec_OSTC_complex)
   3 Glucose(3)Mannose(9)GlucoseNAc(2)-PP-dolichol + YLR047C → 3 dolichyl phosphate + YLR047C_G3M9  (endoplasmic reticulum)

16336. YLR047C_ERNG_FLI_NG_Cwh41p_complex ER Glycan trimming I (YLR047C_ERNG_FLI_NG_sec_Cwh41p_complex)
   3 H2O + YLR047C_G3M9 → 3 D-glucose + YLR047C_G2M9  (endoplasmic reticulum)

16337. YLR047C_ERNG_FLII_NG_Rot2p_complex ER Glycan trimming II (YLR047C_ERNG_FLII_NG_sec_Rot2p_complex)
   3 H2O + YLR047C_G2M9 → 3 D-glucose + YLR047C_G1M9  (endoplasmic reticulum)

16338. YLR047C_ERNG_FLIII_NG_Rot2p_complex ER Glycan trimming III (YLR047C_ERNG_FLIII_NG_sec_Rot2p_complex)
   3 H2O + YLR047C_G1M9 → 3 D-glucose + YLR047C_M9  (endoplasmic reticulum)

16339. YLR047C_ERNG_FLIV_NG_Mns1p_complex ER demanosylation I (YLR047C_ERNG_FLIV_NG_sec_Mns1p_complex)
   3 H2O + YLR047C_M9 → 3 D-mannose + YLR047C_M8  (endoplasmic reticulum)

16340. YLR047C_M8_COPII_TransM_ERGL1B_sec_Sec12p_Sar1p_Sec23p_Sec24p_Bet1p_Bos1p_complex Pre budding complex forming for soluble proteins (YLR047C_COPII_TransM_ERGL1B_sec_Sec12p_Sar1p_Sec23p_Sec24p_Bet1p_Bos1p_complex)
   H2O + GTP + YLR047C_M8 → H+ + phosphate + GDP + YLR047C_M8_COP_coated  (endoplasmic reticulum)

16341. YLR047C M9 ERAD misfold sec Kar2p complex (YLR047C_misfold_ERAD_sec_Kar2p_complex)
   17 H2O + 17 ATP + YLR047C_M9 → 17 H+ + 17 phosphate + 17 ADP + YLR047C_M9_misf  (endoplasmic reticulum)

16342. YLR047C M9 ERAD2B (YLR047C_ERAD2B)
   YLR047C_M9_misf → YLR047C_M9_misf_G1  (endoplasmic reticulum)

16343. YLR047C_M9_ER demanosylation_s_ERAD3A_sec_Mns1p_complex (YLR047C_ERAD3A_sec_Mns1p_complex)
   3 H2O + YLR047C_M9_misf_G1 → 3 D-mannose + YLR047C_M9_misf_G2  (endoplasmic reticulum)

16344. YLR047C_M9_ERNG_FL_NG_Htm1p_Pdi1P complex ER demanosylation (YLR047C_ERAD4A_sec_Mnl1p_Pdi1p_complex)
   3 H2O + YLR047C_M9_misf_G2 → 3 D-mannose + YLR047C_M9_misf_G3  (endoplasmic reticulum)

16345. YLR047C M9 GPImisfoldII (YLR047C_ERAD5B)
   YLR047C_M9_misf_G3 → YLR047C_M9_misf_G4  (endoplasmic reticulum)

16346. YLR047C_M9_Survaliancecplx formation of misfoled protein_Yos9p_Hrd3p_Hrd1p_Usa1p_Der1p (YLR047C_ERADL_sec_Cue1p_Ubc6p_Ubc7p_Yos9p_Hrd1p_Hrd3p_Der1p_Usa1p_complex)
   YLR047C_M9_misf_G4 → YLR047C_M9_misf_G5  (endoplasmic reticulum)

16347. YLR047C M9 cycle accumulation (YLR047C_cycle_accumulation)
   YLR047C_M9_misf → YLR047C_M9_misf2  (endoplasmic reticulum)

16348. YLR047C M9 cycle accumulation sec acc kar2p complex (YLR047C_cycle_accumulation_sec_acc_Kar2p_complex)
   170 H2O + 170 ATP + YLR047C_M9_misf2 → 170 H+ + 170 phosphate + 170 ADP + YLR047C_M9_misfolding_acc  (endoplasmic reticulum)

16349. YLR056W_Post_translation_PSTA_sec_RAC_complex
   YLR056W_peptide → YLR056W_translocate_1  (cytoplasm)

16350. YLR056W_Post_translation_PSTA_sec_Ssa1_Ydj1_Snl1_complex
   H2O + ATP + YLR056W_translocate_1 → H+ + phosphate + ADP + YLR056W_translocate_2  (cytoplasm)

16351. YLR056W_Post_translation_PSTA_sec_SEC61SEC63C_complex
   YLR056W_translocate_2 → YLR056W_translocate_3  (cytoplasm)

16352. YLR057W signal peptide recognition (YLR057W_co_translation_TC_sec_SRPC_complex)
   YLR057W_peptide → YLR057W_translocate_1  (cytoplasm)

16353. YLR057W signal peptide recognition (YLR057W_co_translation_TC_sec_SRC_complex)
   YLR057W_translocate_1 → YLR057W_translocate_2  (cytoplasm)

16354. Biding of YLR057W-SRPC-SRC to the translocator SEC61C SRCPC and SRC dissociation (YLR057W_co_translation_TC_sec_SEC61C_complex)
   2 H2O + 2 GTP + YLR057W_translocate_2 → H+ + 2 phosphate + 2 GDP + YLR057W_translocate_3  (cytoplasm)

16355. Biding of YLR057W-SRPC-SRC to the translocator SEC61C alternative SRCPC and SRC dissociation (YLR057W_co_translation_TC_sec_SSH1C_complex)
   2 H2O + 2 GTP + YLR057W_translocate_2 → H+ + 2 phosphate + 2 GDP + YLR057W_translocate_3  (cytoplasm)

16356. YLR058C folding into c (YLR058C_folding_c)
   YLR058C_peptide → YLR058C_folding  (cytoplasm)

16357. YLR058C Misfolding (YLR058C_misfold_c)
   YLR058C_folding → YLR058C_misfolding  (cytoplasm)

16358. YLR058C Misfolding (YLR058C_degradation_misfolding_c)
   YLR058C_misfolding → YLR058C_subunit  (cytoplasm)

16359. r_YLR058C_subunit_degradation
   609 H2O + 609 ATP + YLR058C_subunit → 609 H+ + 609 phosphate + 29 L-glutamate + 12 L-methionine + 39 L-alanine + 15 L-glutamine + 609 ADP + 26 L-aspartate + 35 L-glycine + 23 L-arginine + 20 L-asparagine + 29 L-serine + 5 L-cysteine + 16 L-histidine + 31 L-isoleucine + 24 L-proline + 26 L-threonine + 3 L-tryptophan + 23 L-tyrosine + 37 L-leucine + 31 L-lysine + 15 L-phenylalanine + 31 L-valine  (cytoplasm)

16360. YLR060W folding into c (YLR060W_folding_c)
   YLR060W_peptide → YLR060W_folding  (cytoplasm)

16361. YLR060W Misfolding (YLR060W_misfold_c)
   YLR060W_folding → YLR060W_misfolding  (cytoplasm)

16362. YLR060W Misfolding (YLR060W_degradation_misfolding_c)
   YLR060W_misfolding → YLR060W_subunit  (cytoplasm)

16363. r_YLR060W_subunit_degradation
   773 H2O + 773 ATP + YLR060W_subunit → 773 H+ + 773 phosphate + 47 L-glutamate + 14 L-methionine + 37 L-alanine + 18 L-glutamine + 773 ADP + 40 L-aspartate + 28 L-glycine + 25 L-arginine + 32 L-asparagine + 38 L-serine + 9 L-cysteine + 15 L-histidine + 43 L-isoleucine + 30 L-proline + 30 L-threonine + 4 L-tryptophan + 17 L-tyrosine + 55 L-leucine + 46 L-lysine + 29 L-phenylalanine + 39 L-valine  (cytoplasm)

16364. YLR070C folding into c (YLR070C_folding_c)
   YLR070C_peptide → YLR070C_folding  (cytoplasm)

16365. YLR070C Misfolding (YLR070C_misfold_c)
   YLR070C_folding → YLR070C_misfolding  (cytoplasm)

16366. YLR070C Misfolding (YLR070C_degradation_misfolding_c)
   YLR070C_misfolding → YLR070C_subunit  (cytoplasm)

16367. r_YLR070C_subunit_degradation
   462 H2O + 462 ATP + YLR070C_subunit → 462 H+ + 462 phosphate + 26 L-glutamate + 6 L-methionine + 26 L-alanine + 8 L-glutamine + 462 ADP + 18 L-aspartate + 32 L-glycine + 11 L-arginine + 11 L-asparagine + 21 L-serine + 7 L-cysteine + 9 L-histidine + 31 L-isoleucine + 20 L-proline + 21 L-threonine + 10 L-tyrosine + 25 L-leucine + 26 L-lysine + 17 L-phenylalanine + 32 L-valine  (cytoplasm)

16368. YLR081W_Post_translation_PSTA_sec_RAC_complex
   YLR081W_peptide → YLR081W_translocate_1  (cytoplasm)

16369. YLR081W_Post_translation_PSTA_sec_Ssa1_Ydj1_Snl1_complex
   H2O + ATP + YLR081W_translocate_1 → H+ + phosphate + ADP + YLR081W_translocate_2  (cytoplasm)

16370. YLR081W_Post_translation_PSTA_sec_SEC61SEC63C_complex
   YLR081W_translocate_2 → YLR081W_translocate_3  (cytoplasm)

16371. YLR092W_Post_translation_PSTA_sec_RAC_complex
   YLR092W_peptide → YLR092W_translocate_1  (cytoplasm)

16372. YLR092W_Post_translation_PSTA_sec_Ssa1_Ydj1_Snl1_complex
   H2O + ATP + YLR092W_translocate_1 → H+ + phosphate + ADP + YLR092W_translocate_2  (cytoplasm)

16373. YLR092W_Post_translation_PSTA_sec_SEC61SEC63C_complex
   YLR092W_translocate_2 → YLR092W_translocate_3  (cytoplasm)

16374. YLR099C folding into c (YLR099C_folding_c)
   YLR099C_peptide → YLR099C_folding  (cytoplasm)

16375. YLR099C Misfolding (YLR099C_misfold_c)
   YLR099C_folding → YLR099C_misfolding  (cytoplasm)

16376. YLR099C Misfolding (YLR099C_degradation_misfolding_c)
   YLR099C_misfolding → YLR099C_subunit  (cytoplasm)

16377. r_YLR099C_subunit_degradation
   512 H2O + 512 ATP + YLR099C_subunit → 512 H+ + 512 phosphate + 18 L-glutamate + 10 L-methionine + 24 L-alanine + 14 L-glutamine + 512 ADP + 19 L-aspartate + 16 L-glycine + 14 L-arginine + 26 L-asparagine + 28 L-serine + 5 L-cysteine + 13 L-histidine + 25 L-isoleucine + 21 L-proline + 27 L-threonine + 7 L-tryptophan + 19 L-tyrosine + 30 L-leucine + 34 L-lysine + 19 L-phenylalanine + 26 L-valine  (cytoplasm)

16378. YLR100W_Post_translation_PSTA_sec_RAC_complex
   YLR100W_peptide → YLR100W_translocate_1  (cytoplasm)

16379. YLR100W_Post_translation_PSTA_sec_Ssa1_Ydj1_Snl1_complex
   H2O + ATP + YLR100W_translocate_1 → H+ + phosphate + ADP + YLR100W_translocate_2  (cytoplasm)

16380. YLR100W_Post_translation_PSTA_sec_SEC61SEC63C_complex
   YLR100W_translocate_2 → YLR100W_translocate_3  (cytoplasm)

16381. YLR109W_Post_translation_PSTA_sec_RAC_complex
   YLR109W_peptide → YLR109W_translocate_1  (cytoplasm)

16382. YLR109W_Post_translation_PSTA_sec_Ssa1_Ydj1_Snl1_complex
   H2O + ATP + YLR109W_translocate_1 → H+ + phosphate + ADP + YLR109W_translocate_2  (cytoplasm)

16383. YLR109W_Post_translation_PSTA_sec_SEC61SEC63C_complex
   YLR109W_translocate_2 → YLR109W_translocate_3  (cytoplasm)

16384. YLR130C signal peptide recognition (YLR130C_co_translation_TC_sec_SRPC_complex)
   YLR130C_peptide → YLR130C_translocate_1  (cytoplasm)

16385. YLR130C signal peptide recognition (YLR130C_co_translation_TC_sec_SRC_complex)
   YLR130C_translocate_1 → YLR130C_translocate_2  (cytoplasm)

16386. Biding of YLR130C-SRPC-SRC to the translocator SEC61C SRCPC and SRC dissociation (YLR130C_co_translation_TC_sec_SEC61C_complex)
   2 H2O + 2 GTP + YLR130C_translocate_2 → H+ + 2 phosphate + 2 GDP + YLR130C_translocate_3  (cytoplasm)

16387. Biding of YLR130C-SRPC-SRC to the translocator SEC61C alternative SRCPC and SRC dissociation (YLR130C_co_translation_TC_sec_SSH1C_complex)
   2 H2O + 2 GTP + YLR130C_translocate_2 → H+ + 2 phosphate + 2 GDP + YLR130C_translocate_3  (cytoplasm)

16388. YLR133W folding into c (YLR133W_folding_c)
   YLR133W_peptide → YLR133W_folding  (cytoplasm)

16389. YLR133W Misfolding (YLR133W_misfold_c)
   YLR133W_folding → YLR133W_misfolding  (cytoplasm)

16390. YLR133W Misfolding (YLR133W_degradation_misfolding_c)
   YLR133W_misfolding → YLR133W_subunit  (cytoplasm)

16391. r_YLR133W_subunit_degradation
   756 H2O + 756 ATP + YLR133W_subunit → 756 H+ + 756 phosphate + 40 L-glutamate + 9 L-methionine + 31 L-alanine + 30 L-glutamine + 756 ADP + 38 L-aspartate + 27 L-glycine + 30 L-arginine + 35 L-asparagine + 61 L-serine + 6 L-cysteine + 8 L-histidine + 44 L-isoleucine + 26 L-proline + 24 L-threonine + 12 L-tryptophan + 24 L-tyrosine + 51 L-leucine + 37 L-lysine + 18 L-phenylalanine + 32 L-valine  (cytoplasm)

16392. YLR134W folding into c (YLR134W_folding_c)
   YLR134W_peptide → YLR134W_folding  (cytoplasm)

16393. YLR134W Misfolding (YLR134W_misfold_c)
   YLR134W_folding → YLR134W_misfolding  (cytoplasm)

16394. YLR134W Misfolding (YLR134W_degradation_misfolding_c)
   YLR134W_misfolding → YLR134W_subunit  (cytoplasm)

16395. r_YLR134W_subunit_degradation
   731 H2O + 731 ATP + YLR134W_subunit → 731 H+ + 731 phosphate + 32 L-glutamate + 15 L-methionine + 52 L-alanine + 20 L-glutamine + 731 ADP + 28 L-aspartate + 40 L-glycine + 19 L-arginine + 29 L-asparagine + 27 L-serine + 4 L-cysteine + 14 L-histidine + 37 L-isoleucine + 27 L-proline + 42 L-threonine + 7 L-tryptophan + 18 L-tyrosine + 55 L-leucine + 33 L-lysine + 21 L-phenylalanine + 44 L-valine  (cytoplasm)

16396. YLR138W_Post_translation_PSTA_sec_RAC_complex
   YLR138W_peptide → YLR138W_translocate_1  (cytoplasm)

16397. YLR138W_Post_translation_PSTA_sec_Ssa1_Ydj1_Snl1_complex
   H2O + ATP + YLR138W_translocate_1 → H+ + phosphate + ADP + YLR138W_translocate_2  (cytoplasm)

16398. YLR138W_Post_translation_PSTA_sec_SEC61SEC63C_complex
   YLR138W_translocate_2 → YLR138W_translocate_3  (cytoplasm)

16399. YLR143W folding into c (YLR143W_folding_c)
   YLR143W_peptide → YLR143W_folding  (cytoplasm)

16400. YLR143W Misfolding (YLR143W_misfold_c)
   YLR143W_folding → YLR143W_misfolding  (cytoplasm)

16401. YLR143W Misfolding (YLR143W_degradation_misfolding_c)
   YLR143W_misfolding → YLR143W_subunit  (cytoplasm)

16402. r_YLR143W_subunit_degradation
   890 H2O + 890 ATP + YLR143W_subunit → 890 H+ + 890 phosphate + 48 L-glutamate + 16 L-methionine + 25 L-alanine + 34 L-glutamine + 890 ADP + 42 L-aspartate + 39 L-glycine + 26 L-arginine + 48 L-asparagine + 51 L-serine + 15 L-cysteine + 20 L-histidine + 46 L-isoleucine + 24 L-proline + 31 L-threonine + 6 L-tryptophan + 22 L-tyrosine + 74 L-leucine + 45 L-lysine + 30 L-phenylalanine + 44 L-valine  (cytoplasm)

16403. YLR146C folding into c (YLR146C_folding_c)
   YLR146C_peptide → YLR146C_folding  (cytoplasm)

16404. YLR146C Misfolding (YLR146C_misfold_c)
   YLR146C_folding → YLR146C_misfolding  (cytoplasm)

16405. YLR146C Misfolding (YLR146C_degradation_misfolding_c)
   YLR146C_misfolding → YLR146C_subunit  (cytoplasm)

16406. r_YLR146C_subunit_degradation
   390 H2O + 390 ATP + YLR146C_subunit → 390 H+ + 390 phosphate + 20 L-glutamate + 8 L-methionine + 15 L-alanine + 13 L-glutamine + 390 ADP + 21 L-aspartate + 17 L-glycine + 9 L-arginine + 18 L-asparagine + 20 L-serine + 5 L-cysteine + 7 L-histidine + 23 L-isoleucine + 13 L-proline + 14 L-threonine + 3 L-tryptophan + 11 L-tyrosine + 25 L-leucine + 19 L-lysine + 19 L-phenylalanine + 21 L-valine  (cytoplasm)

16407. YLR153C folding into c (YLR153C_folding_c)
   YLR153C_peptide → YLR153C_folding  (cytoplasm)

16408. YLR153C Misfolding (YLR153C_misfold_c)
   YLR153C_folding → YLR153C_misfolding  (cytoplasm)

16409. YLR153C Misfolding (YLR153C_degradation_misfolding_c)
   YLR153C_misfolding → YLR153C_subunit  (cytoplasm)

16410. r_YLR153C_subunit_degradation
   887 H2O + 887 ATP + YLR153C_subunit → 887 H+ + 887 phosphate + 40 L-glutamate + 12 L-methionine + 56 L-alanine + 18 L-glutamine + 887 ADP + 40 L-aspartate + 58 L-glycine + 31 L-arginine + 27 L-asparagine + 41 L-serine + 6 L-cysteine + 22 L-histidine + 42 L-isoleucine + 36 L-proline + 42 L-threonine + 13 L-tryptophan + 31 L-tyrosine + 49 L-leucine + 40 L-lysine + 20 L-phenylalanine + 60 L-valine  (cytoplasm)

16411. YLR155C signal peptide recognition (YLR155C_co_translation_TC_sec_SRPC_complex)
   YLR155C_peptide → YLR155C_translocate_1  (cytoplasm)

16412. YLR155C signal peptide recognition (YLR155C_co_translation_TC_sec_SRC_complex)
   YLR155C_translocate_1 → YLR155C_translocate_2  (cytoplasm)

16413. Biding of YLR155C-SRPC-SRC to the translocator SEC61C SRCPC and SRC dissociation (YLR155C_co_translation_TC_sec_SEC61C_complex)
   2 H2O + 2 GTP + YLR155C_translocate_2 → H+ + 2 phosphate + 2 GDP + YLR155C_translocate_3  (cytoplasm)

16414. Biding of YLR155C-SRPC-SRC to the translocator SEC61C alternative SRCPC and SRC dissociation (YLR155C_co_translation_TC_sec_SSH1C_complex)
   2 H2O + 2 GTP + YLR155C_translocate_2 → H+ + 2 phosphate + 2 GDP + YLR155C_translocate_3  (cytoplasm)

16415. YLR155C_ERNG_NG_OSTC_complex ER N-glycosylation (YLR155C_ERNG_NG_sec_OSTC_complex)
   3 Glucose(3)Mannose(9)GlucoseNAc(2)-PP-dolichol + YLR155C → 3 dolichyl phosphate + YLR155C_G3M9  (endoplasmic reticulum)

16416. YLR155C_ERNG_FLI_NG_Cwh41p_complex ER Glycan trimming I (YLR155C_ERNG_FLI_NG_sec_Cwh41p_complex)
   3 H2O + YLR155C_G3M9 → 3 D-glucose + YLR155C_G2M9  (endoplasmic reticulum)

16417. YLR155C_ERNG_FLII_NG_Rot2p_complex ER Glycan trimming II (YLR155C_ERNG_FLII_NG_sec_Rot2p_complex)
   3 H2O + YLR155C_G2M9 → 3 D-glucose + YLR155C_G1M9  (endoplasmic reticulum)

16418. YLR155C_ERNG_FLIII_NG_Rot2p_complex ER Glycan trimming III (YLR155C_ERNG_FLIII_NG_sec_Rot2p_complex)
   3 H2O + YLR155C_G1M9 → 3 D-glucose + YLR155C_M9  (endoplasmic reticulum)

16419. YLR155C_ERNG_FLIV_NG_Mns1p_complex ER demanosylation I (YLR155C_ERNG_FLIV_NG_sec_Mns1p_complex)
   3 H2O + YLR155C_M9 → 3 D-mannose + YLR155C_M8  (endoplasmic reticulum)

16420. YLR155C_M8_s_COPII_normal_ERGL1A_sec_Sec12p_Sar1p_Sec23p_Sec24p_Erv29p_Bet1p_Bos1p_complex Pre budding complex forming for soluble proteins (YLR155C_COPII_normal_ERGL1A_sec_Sec12p_Sar1p_Sec23p_Sec24p_Erv29p_Bet1p_Bos1p_complex)
   H2O + GTP + YLR155C_M8 → H+ + phosphate + GDP + YLR155C_M8_COP_coated  (endoplasmic reticulum)

16421. YLR155C M9 ERAD misfold sec Kar2p complex (YLR155C_misfold_ERAD_sec_Kar2p_complex)
   9 H2O + 9 ATP + YLR155C_M9 → 9 H+ + 9 phosphate + 9 ADP + YLR155C_M9_misf  (endoplasmic reticulum)

16422. YLR155C M9 ERAD2B (YLR155C_ERAD2B)
   YLR155C_M9_misf → YLR155C_M9_misf_G1  (endoplasmic reticulum)

16423. YLR155C_M9_ER demanosylation_s_ERAD3A_sec_Mns1p_complex (YLR155C_ERAD3A_sec_Mns1p_complex)
   3 H2O + YLR155C_M9_misf_G1 → 3 D-mannose + YLR155C_M9_misf_G2  (endoplasmic reticulum)

16424. YLR155C_M9_ERNG_FL_NG_Htm1p_Pdi1P complex ER demanosylation (YLR155C_ERAD4A_sec_Mnl1p_Pdi1p_complex)
   3 H2O + YLR155C_M9_misf_G2 → 3 D-mannose + YLR155C_M9_misf_G3  (endoplasmic reticulum)

16425. YLR155C M9 GPImisfoldII (YLR155C_ERAD5B)
   YLR155C_M9_misf_G3 → YLR155C_M9_misf_G4  (endoplasmic reticulum)

16426. YLR155C_M9_Survaliancecplx formation of misfoled protein_Yos9p_Hrd3p_Hrd1p_Usa1p_Der1p (YLR155C_ERADL_sec_Cue1p_Ubc6p_Ubc7p_Yos9p_Hrd1p_Hrd3p_Der1p_Usa1p_complex)
   YLR155C_M9_misf_G4 → YLR155C_M9_misf_G5  (endoplasmic reticulum)

16427. YLR155C M9 cycle accumulation (YLR155C_cycle_accumulation)
   YLR155C_M9_misf → YLR155C_M9_misf2  (endoplasmic reticulum)